# Streptomycin biosynthesis - Streptococcus sp. KHUD_010
KEGG pathway stkh00521
Organism: Streptococcus sp. KHUD_010 (Prokaryotes > Bacteria > Bacilli > Streptococcus)
The steps and any description are KEGG's general ones. This genome's genes are matched to them by orthology.
Only part of this genome's gene assignments is listed here.
Class: Metabolism > Biosynthesis of other secondary metabolites

[Reactions]
  dTDP-glucose => dTDP-4-oxo-6-deoxy-D-glucose. dTDP-glucose <=> dTDP-4-oxo-6-deoxy-D-glucose + H2O (R06513, EC 4.2.1.46). Catalysed by dTDP-glucose 4,6-dehydratase: rfbB (ABKA15_05945).
